Cardiolipin Biosynthesis CL(i-14:0/i-12:0/i-12:0/i-16:0) (SMP0061765, PW062717)

Organism: Homo sapiens
Category: Metabolite Pathway / Disease

Description
Cardiolipin (CL) is an important component of the inner mitochondrial membrane where it constitutes about 20% of the total lipid composition. It is essential for the optimal function of numerous enzymes that are involved in mitochondrial energy metabolism. (Wikipedia) Cardiolipin biosynthesis occurs mainly in the mitochondria, but there also exists an alternative synthesis route for CDP-diacylglycerol that takes place in the endoplasmic reticulum. This second route may supplement this pathway. All membrane-localized enzymes are coloured dark green in the image. First, dihydroxyacetone phosphate (or glycerone phosphate) from glycolysis is used by the cytosolic enzyme glycerol-3-phosphate dehydrogenase [NAD(+)] to synthesize sn-glycerol 3-phosphate. Second, the mitochondrial outer membrane enzyme glycerol-3-phosphate acyltransferase esterifies an acyl-group to the sn-1 position of sn-glycerol 3-phosphate to form 1-acyl-sn-glycerol 3-phosphate (lysophosphatidic acid or LPA). Third, the enzyme 1-acyl-sn-glycerol-3-phosphate acyltransferase converts LPA into phosphatidic acid (PA or 1,2-diacyl-sn-glycerol 3-phosphate) by esterifying an acyl-group to the sn-2 position of the glycerol backbone. PA is then transferred to the inner mitochondrial membrane to continue cardiolipin synthesis. Fourth, magnesium-dependent phosphatidate cytidylyltransferase catalyzes the conversion of PA into CDP-diacylglycerol. Fifth, CDP-diacylglycerol--glycerol-3-phosphate 3-phosphatidyltransferase synthesizes phosphatidylglycerophosphate (PGP). Sixth, phosphatidylglycerophosphatase and protein-tyrosine phosphatase dephosphorylates PGP to form phosphatidylglycerol (PG). Last, cardiolipin synthase catalyzes the synthesis of cardiolipin by transferring a phosphatidyl group from a second CDP-diacylglycerol to PG. It requires a divalent metal cation cofactor. Newly synthesized cardiolipins undergo remodeling, a process carried out by the enzyme tafazzin. A mutated tafazzin gene disrupts this post-synthetic remodeling and causes Barth syndrome (BTHS), an X-linked human disease (PMID: 16973164). BTHS patients seem to lack acyl specificity and consequently, many potential cardiolipin species can exist (PMID: 16226238).

Steps
1. NADH + Dihydroxyacetone phosphate + Hydrogen Ion => NAD + Glycerol 3-phosphate; catalysed by Glycerol-3-phosphate dehydrogenase [NAD(+)], cytoplasmic (GPD1)
2. Isotetradecanoyl-CoA + Glycerol 3-phosphate => Coenzyme A + LPA(i-14:0/0:0); catalysed by Glycerol-3-phosphate acyltransferase 1, mitochondrial (GPAM)
3. LPA(i-14:0/0:0) + Isododecanoyl-CoA => Coenzyme A + PA(i-14:0/i-12:0); catalysed by 1-acyl-sn-glycerol-3-phosphate acyltransferase epsilon (AGPAT5)
4. PA(i-14:0/i-12:0) + Cytidine triphosphate => CDP-DG(i-14:0/i-12:0) + Pyrophosphate; catalysed by Phosphatidate cytidylyltransferase 2 (CDS2); EC 2.7.7.41
5. CDP-DG(i-14:0/i-12:0) + Glycerol 3-phosphate => Cytidine monophosphate + PGP(i-14:0/i-12:0); catalysed by CDP-diacylglycerol--glycerol-3-phosphate 3-phosphatidyltransferase, mitochondrial (PGS1); EC 2.7.8.5
6. Water + PGP(i-14:0/i-12:0) => PG(i-14:0/i-12:0) + Phosphate; catalysed by Phosphatidylglycerophosphatase and protein-tyrosine phosphatase 1 (PTPMT1)
7. PG(i-14:0/i-12:0) + CDP-DG(i-12:0/i-16:0) => Cytidine monophosphate + CL(i-14:0/i-12:0/i-12:0/i-16:0); catalysed by Cardiolipin synthase (CRLS1)

Linked pathways
Glycolysis via Dihydroxyacetone phosphate

Proteins
Phosphatidate cytidylyltransferase 2 (CDS2, O95674); Cardiolipin synthase (CRLS1, Q9UJA2); CDP-diacylglycerol--glycerol-3-phosphate 3-phosphatidyltransferase, mitochondrial (PGS1, Q32NB8); Glycerol-3-phosphate acyltransferase 1, mitochondrial (GPAM, Q9HCL2); Glycerol-3-phosphate dehydrogenase [NAD(+)], cytoplasmic (GPD1, P21695); Phosphatidylglycerophosphatase and protein-tyrosine phosphatase 1 (PTPMT1, Q8WUK0); 1-acyl-sn-glycerol-3-phosphate acyltransferase epsilon (AGPAT5, Q9NUQ2)

Metabolites
CDP-DG(i-12:0/i-16:0); CDP-DG(i-14:0/i-12:0); CL(i-14:0/i-12:0/i-12:0/i-16:0); Coenzyme A; Cytidine monophosphate; Cytidine triphosphate; Dihydroxyacetone phosphate; Glycerol 3-phosphate; Hydrogen Ion; Isododecanoyl-CoA; Isotetradecanoyl-CoA; LPA(i-14:0/0:0); NAD; NADH; PA(i-14:0/i-12:0); PG(i-14:0/i-12:0); PGP(i-14:0/i-12:0); Phosphate; Pyrophosphate; Water

References
PMID 16678169, PMID 21173190, PMID 22409430, PMID 18238778, PMID 16460752, PMID 24549054, PMID 7772607, PMID 14702039, PMID 17974005